Glyoxylate and dicarboxylate metabolism in Rhodococcus aetherivorans
Subsystem of KBase model GCF_000982715.1, a genome-scale metabolic model of Rhodococcus aetherivorans. It holds 7 reactions and 33 genes.
The model file names no subsystems; reactions are grouped by the subsystem or pathway that their identifiers have in BiGG, VMH, KEGG or MetaCyc, so a group may be only a fragment of its pathway.

reaction | equation | compartment | EC | gene rule | PMID
hydrogen-peroxide:hydrogen-peroxide oxidoreductase | 2 H2O2 => 2 H2O + O2 | cytosol | 1.11.1.21, 1.11.1.6 | AAT18_RS26280 and AAT18_RS26510 and AAT18_RS20325 and AAT18_RS03000 | -
4-hydroxy-2-oxoglutarate glyoxylate-lyase (pyruvate-forming) | 4-Hydroxy-2-oxoglutarate <=> Pyruvate + Glyoxalate | cytosol | 4.1.3.16, 4.1.3.42 | AAT18_RS25325 | -
aldehyde dehydrogenase (glyoxylate, NAD) | H2O + NAD + Glyoxalate <=> NADH + 2 H+ + Oxalate | cytosol | - | AAT18_RS00690 and AAT18_RS24730 and AAT18_RS00425 and AAT18_RS03040 and AAT18_RS22470 and AAT18_RS18325 and AAT18_RS05405 and AAT18_RS05520 and AAT18_RS09720 and AAT18_RS14390 and AAT18_RS24525 and AAT18_RS05575 and AAT18_RS26210 and AAT18_RS02325 and AAT18_RS24710 and AAT18_RS22180 and AAT18_RS00370 and AAT18_RS18375 and AAT18_RS02490 and AAT18_RS05630 | -
10-Formyltetrahydrofolate amidohydrolase | H2O + 10-Formyltetrahydrofolate => Formate + H+ + Tetrahydrofolate | cytosol | 3.5.1.10 | AAT18_RS19495 | -
Formate:NAD+ oxidoreductase | NAD + Formate => NADH + CO2 | cytosol | 1.17.1.9, 1.2.1.2 | (AAT18_RS25620 and AAT18_RS19480 and AAT18_RS10950) or (AAT18_RS10945 and AAT18_RS19485) | -
L-Glutamate:ferredoxin oxidoreductase (transaminating) | 2 L-Glutamate + 2 Oxidizedferredoxin <=> 2-Oxoglutarate + L-Glutamine + 2 H+ + 2 Reducedferredoxin | cytosol | 1.4.7.1 | AAT18_RS25625 | -
2-Phosphoglycolate phosphohydrolase | H2O + 2-Phosphoglycolate => Phosphate + Glycolate | cytosol | 3.1.3.18 | AAT18_RS15720 | -

Genes: AAT18_RS00690, AAT18_RS24730, AAT18_RS00425, AAT18_RS03040, AAT18_RS22470, AAT18_RS18325, AAT18_RS05405, AAT18_RS05520, AAT18_RS09720, AAT18_RS14390, AAT18_RS24525, AAT18_RS05575, AAT18_RS26210, AAT18_RS02325, AAT18_RS24710, AAT18_RS22180, AAT18_RS00370, AAT18_RS18375, AAT18_RS02490, AAT18_RS05630, AAT18_RS26280, AAT18_RS26510, AAT18_RS20325, AAT18_RS03000, AAT18_RS25325, AAT18_RS19495, AAT18_RS25625, AAT18_RS25620, AAT18_RS19480, AAT18_RS10950, AAT18_RS10945, AAT18_RS19485, AAT18_RS15720